One subsystem of Halomonas_elongata_ModelV2 (EnuhBlaise/Halomonas-elongata-Genome-Scale-Model), a genome-scale metabolic model of Halomonas elongata: 20 reactions and 18 genes.
The model file names no subsystems; reactions are grouped by the subsystem or pathway that their identifiers have in BiGG, VMH, KEGG or MetaCyc, so a group may be only a fragment of its pathway.

1. 4-Coumarate:Coa Ligase (AMP-Forming), EC 6.2.1.12
   ATP + CoA + Trans 4 Hydroxycinnamate -> AMP + Diphosphate + P coumaroyl CoA C30H38N7O18P3S1  (cytosol)
   Genes: fig_6666666_879901_peg_3272

2. Enoyl CoA hydratasealdolase
   H2O + P coumaroyl CoA C30H38N7O18P3S1 -> Acetyl-CoA + 4-Hydroxybenzaldehyde  (cytosol)

3. 4 hydroxybenzoate NADPHoxygen oxidoreductase  3 hydroxylating, EC 1.14.13.33
   4-Hydroxybenzoate + H+ + NADPH + O2 -> H2O + NADP+ + 3,4-Dihydroxybenzoate  (cytosol)
   Genes: fig_6666666_879901_peg_3248

4. Protocatechuate 3 4 dioxygenase, EC 1.13.11.3
   O2 + 3,4-Dihydroxybenzoate -> 2 H+ + Cis,cis-Butadiene-1,2,4-tricarboxylate  (cytosol)
   Genes: fig_6666666_879901_peg_3276 and fig_6666666_879901_peg_3277

5. MUCCY kt, EC 5.5.1.2
   H+ + Cis,cis-Butadiene-1,2,4-tricarboxylate -> 4-Carboxymuconolactone  (cytosol)
   Genes: fig_6666666_879901_peg_3283

6. Benzoate 1,2-dioxygenase, EC 1.14.12.10
   H+ + NADH + O2 + Benzoate -> NAD+ + Cis-1,2-Dihydroxycyclohexa-3,5-diene-1-carboxylate  (cytosol)
   Genes: (fig_6666666_879901_peg_3238 and fig_6666666_879901_peg_3239) or (fig_6666666_879901_peg_1271 and fig_6666666_879901_peg_3238 and fig_6666666_879901_peg_3239) or (fig_6666666_879901_peg_3238 and fig_6666666_879901_peg_3239 and fig_6666666_879901_peg_3240)

7. 1,2-dihydrodihydroxybenzoate dehydrogenase, EC 1.3.1.25
   NAD+ + Cis-1,2-Dihydroxycyclohexa-3,5-diene-1-carboxylate -> CO2 + NADH + Catechol  (cytosol)
   Genes: fig_6666666_879901_peg_3237

8. Catechol 1,2-dioxygenase;, EC 1.13.11.1
   O2 + Catechol -> 2 H+ + Cis,cis-Muconate  (cytosol)
   Genes: fig_6666666_879901_peg_1266

9. Muconate cycloisomerase, EC 5.5.1.1
   H+ + Cis,cis-Muconate <-> Mucolactone  (cytosol)
   Genes: fig_6666666_879901_peg_1268

10. Mucolactone isomerase, EC 5.3.3.4
   Mucolactone <-> 5-Oxo-4,5-dihydrofuran-2-acetate  (cytosol)
   Genes: fig_6666666_879901_peg_3242

11. 3-oxoadipate enol-lactone hydrolase, EC 3.1.1.24
   H2O + 5-Oxo-4,5-dihydrofuran-2-acetate -> H+ + 3-Oxoadipate  (cytosol)
   Genes: fig_6666666_879901_peg_3279

12. 3-oxoadipate CoA-transferase, EC 2.8.3.6
   Succinyl-CoA + 3-Oxoadipate -> 3-Oxoadipyl-CoA + Succinate  (cytosol)

13. Feruloyl coenzyme A synthetase  AMP forming, EC 6.2.1.12
   ATP + CoA + 3,4-Dihydroxy-trans-cinnamate -> AMP + Diphosphate + Caffeoyl-CoA  (cytosol)
   Genes: fig_6666666_879901_peg_3272

14. Enoyl CoA hydratasealdolase
   H2O + Caffeoyl-CoA -> Acetyl-CoA + 3,4-dihydroxybenzaldehyde  (cytosol)

15. VNDH 3
   H2O + NAD+ + 3,4-dihydroxybenzaldehyde -> 2 H+ + NADH + 3,4-Dihydroxybenzoate  (cytosol)
   Genes: fig_6666666_879901_peg_3251

16. Dehydroshikimate dehydratase, EC 4.2.1.118
   3-Dehydroshikimate -> H2O + 3,4-Dihydroxybenzoate  (cytosol)
   Genes: fig_6666666_879901_peg_3294

17. Feruloyl coenzyme A synthetase  AMP forming, EC 6.2.1.34
   ATP + CoA + Ferulate -> AMP + Diphosphate + Feruloyl-CoA  (cytosol)
   Genes: fig_6666666_879901_peg_3272

18. Enoyl coa hydratasealdolase, EC 4.1.2.41
   H2O + Feruloyl-CoA -> Acetyl-CoA + Vanillin  (cytosol)

19. VanillinNAD oxidoreductase, EC 1.2.1.67
   H2O + NAD+ + Vanillin -> 2 H+ + NADH + Vanillate  (cytosol)
   Genes: fig_6666666_879901_peg_3251

20. Vanillateoxygen oxidoreductase  demethylating, EC 1.14.13.82
   H+ + NADH + O2 + Vanillate -> Formaldehyde + H2O + NAD+ + 3,4-Dihydroxybenzoate  (cytosol)
   Genes: fig_6666666_879901_peg_3256 and fig_6666666_879901_peg_3257

Genes: fig_6666666_879901_peg_3272, fig_6666666_879901_peg_3248, fig_6666666_879901_peg_3238, fig_6666666_879901_peg_3239, fig_6666666_879901_peg_1271, fig_6666666_879901_peg_3240, fig_6666666_879901_peg_3237, fig_6666666_879901_peg_1266, fig_6666666_879901_peg_3294, fig_6666666_879901_peg_1268, fig_6666666_879901_peg_3283, fig_6666666_879901_peg_3242, fig_6666666_879901_peg_3279, fig_6666666_879901_peg_3276, fig_6666666_879901_peg_3277, fig_6666666_879901_peg_3251, fig_6666666_879901_peg_3256, fig_6666666_879901_peg_3257

Subsystem: Aromatic Compounds Degradation, B Ketoadipate pathway